PORPHYRIN METABOLISM in an organism or community that the file does not name
Subsystem of reduced_model_S39 (LewisLabUCSD/iCHO3K), a genome-scale metabolic model of an organism or community that the file does not name. It holds 13 reactions and 14 genes.

reaction | equation | compartment | EC | gene rule | PMID
5AOPtm: 5-Aminolevulinate mitochondrial transport | 5-amino-4-oxopentanoate [cytosol] ⇌ 5-amino-4-oxopentanoate [mitochondrion] | several | - | Slc25a38 | -
HOXG: Heme oxygenase 1 | 5 H+ + 3 o2 + 3 NADPH + protoheme c34h30fen4o4 → 3 h2o + 3 NADP+ + carbon monoxide + biliverdin cytosol + iron (fe2+) | cytosol | 1.14.99.3 | Hmox1 or Hmox2 | -
BILIRED: Nad(p)h biliverdin reductase | H+ + NADPH + biliverdin cytosol → NADP+ + bilirubin cytosol | cytosol | 1.3.1.24 | Blvrb or Blvra | -
BILIRED2: Nadh biliverdin reductase | H+ + NADH + biliverdin cytosol → NAD+ + bilirubin cytosol | cytosol | 1.3.1.24 | Blvrb or Blvra | -
PPBNGS: porphobilinogen synthase | 2 5-amino-4-oxopentanoate → H+ + 2 h2o + porphobilinogen | cytosol | 4.2.1.24 | Alad | -
HMBS: hydroxymethylbilane synthase | h2o + 4 porphobilinogen → 4 ammonium + hydroxymethylbilane | cytosol | 2.5.1.61, 4.3.1.8 | Hmbs | -
UPP3S: uroporphyrinogen-III synthase | hydroxymethylbilane → h2o + uroporphyrinogen iii | cytosol | 4.2.1.75 | Uros | -
UPPDC1: uroporphyrinogen decarboxylase (uroporphyrinogen III) | 4 H+ + uroporphyrinogen iii → 4 co2 + coproporphyrinogen iii | cytosol | 4.1.1.37 | Urod | -
CPPPGO: coproporphyrinogen oxidase (O2 required) | 2 H+ + o2 + coproporphyrinogen iii → 2 h2o + 2 co2 + protoporphyrinogen ix | cytosol | 1.3.3.3 | Cpox | -
PPPG9tm: protoporphyrinogen IX mitochondrial transport | protoporphyrinogen ix [cytosol] ⇌ protoporphyrinogen ix [mitochondrion] | several | - | Tmem14c | -
PPPGOm: protoporphyrinogen oxidase, mitochondrial | 3 o2 + 2 protoporphyrinogen ix → 6 h2o + 2 protoporphyrin | mitochondrion | 1.3.3.4 | Ppox | -
FCLTm: Ferrochelatase, mitochondrial | iron (fe2+) + protoporphyrin → 2 H+ + protoheme c34h30fen4o4 | mitochondrion | 4.99.1.1 | Fech | -
CBL2OR: NADH:cob(III)alamine oxidoreductase | H+ + NADH + 2 aquacob(iii)alamin → 2 h2o + NAD+ + 2 cob ii alamin c62h88con13o14p | cytosol | 1.16.1.3 | Mtrr | -